Cardiolipin Biosynthesis CL(16:1(9Z)/18:2(9Z,12Z)/22:5(7Z,10Z,13Z,16Z,19Z)/22:5(7Z,10Z,13Z,16Z,19Z)) (SMP0093237, PW094258)

Organism: Rattus norvegicus
Category: Metabolic

Summary
Cardiolipin (CL) is an important component of the inner mitochondrial membrane where it constitutes about 20% of the total lipid composition. It is essential for the optimal function of numerous enzymes that are involved in mitochondrial energy metabolism (Wikipedia). Cardiolipin biosynthesis occurs mainly in the mitochondria, but there also exists an alternative synthesis route for CDP-diacylglycerol that takes place in the endoplasmic reticulum. This second route may supplement this pathway. All membrane-localized enzymes are coloured dark green in the image. First, dihydroxyacetone phosphate (or glycerone phosphate) from glycolysis is used by the cytosolic enzyme glycerol-3-phosphate dehydrogenase [NAD(+)] to synthesize sn-glycerol 3-phosphate. Second, the mitochondrial outer membrane enzyme glycerol-3-phosphate acyltransferase esterifies an acyl-group to the sn-1 position of sn-glycerol 3-phosphate to form 1-acyl-sn-glycerol 3-phosphate (lysophosphatidic acid or LPA). Third, the enzyme 1-acyl-sn-glycerol-3-phosphate acyltransferase converts LPA into phosphatidic acid (PA or 1,2-diacyl-sn-glycerol 3-phosphate) by esterifying an acyl-group to the sn-2 position of the glycerol backbone. PA is then transferred to the inner mitochondrial membrane to continue cardiolipin synthesis. Fourth, magnesium-dependent phosphatidate cytidylyltransferase catalyzes the conversion of PA into CDP-diacylglycerol. Fifth, CDP-diacylglycerol--glycerol-3-phosphate 3-phosphatidyltransferase synthesizes phosphatidylglycerophosphate (PGP). Sixth, phosphatidylglycerophosphatase and protein-tyrosine phosphatase dephosphorylates PGP to form phosphatidylglycerol (PG). Last, cardiolipin synthase catalyzes the synthesis of cardiolipin by transferring a phosphatidyl group from a second CDP-diacylglycerol to PG. It requires a divalent metal cation cofactor.

Reactions
1. NADH + Dihydroxyacetone phosphate + Hydrogen Ion => NAD + Glycerol 3-phosphate; enzyme: Glycerol-3-phosphate dehydrogenase [NAD(+)], cytoplasmic (Gpd1l)
2. Palmitoleyl-CoA + Glycerol 3-phosphate => Coenzyme A + LPA(16:1(9Z)/0:0); enzyme: Glycerol-3-phosphate acyltransferase 2, mitochondrial (Gpat2)
3. Linoleoyl-CoA + LPA(16:1(9Z)/0:0) => Coenzyme A + PA(16:1(9Z)/18:2(9Z,12Z)); enzyme: 1-acylglycerol-3-phosphate O-acyltransferase 1
4. Transport: PA(16:1(9Z)/18:2(9Z,12Z)) [Mitochondrial Outer Membrane] => PA(16:1(9Z)/18:2(9Z,12Z)) [Mitochondrial Inner Membrane]
5. PA(16:1(9Z)/18:2(9Z,12Z)) + Cytidine triphosphate => Pyrophosphate + CDP-DG(16:1(9Z)/18:2(9Z,12Z)); enzyme: Phosphatidate cytidylyltransferase (Cds2); EC 2.7.7.41
6. CDP-DG(16:1(9Z)/18:2(9Z,12Z)) + Glycerol 3-phosphate => Cytidine monophosphate + PGP(16:1(9Z)/18:2(9Z,12Z)); enzyme: CDP-diacylglycerol--glycerol-3-phosphate 3-phosphatidyltransferase (Pgs1); EC 2.7.8.5
7. Water + PGP(16:1(9Z)/18:2(9Z,12Z)) => PG(16:1(9Z)/18:2(9Z,12Z)) + Phosphate; enzyme: Phosphatidylglycerophosphatase and protein-tyrosine phosphatase 1 (Ptpmt1)
8. PG(16:1(9Z)/18:2(9Z,12Z)) + CDP-DG(22:5(7Z,10Z,13Z,16Z,19Z)/22:5(7Z,10Z,13Z,16Z,19Z)) => Cytidine monophosphate + CL(16:1(9Z)/18:2(9Z,12Z)/22:5(7Z,10Z,13Z,16Z,19Z)/22:5(7Z,10Z,13Z,16Z,19Z)); enzyme: Cardiolipin synthase (CMP-forming) (Crls1)

Linked pathways
Glycolysis via Dihydroxyacetone phosphate

Proteins
Phosphatidate cytidylyltransferase (Cds2, G3V8W2); Phosphatidylglycerophosphatase and protein-tyrosine phosphatase 1 (Ptpmt1, G3V7B6); CDP-diacylglycerol--glycerol-3-phosphate 3-phosphatidyltransferase (Pgs1, D4A5W8); Cardiolipin synthase (CMP-forming) (Crls1, Q5U2V5); Glycerol-3-phosphate dehydrogenase [NAD(+)] (Gpd1l, D3ZAP9); Glycerol-3-phosphate acyltransferase 2, mitochondrial (Gpat2, D3ZI76); 1-acylglycerol-3-phosphate O-acyltransferase 1

Metabolites
CDP-DG(16:1(9Z)/18:2(9Z,12Z)); CDP-DG(22:5(7Z,10Z,13Z,16Z,19Z)/22:5(7Z,10Z,13Z,16Z,19Z)); CL(16:1(9Z)/18:2(9Z,12Z)/22:5(7Z,10Z,13Z,16Z,19Z)/22:5(7Z,10Z,13Z,16Z,19Z)); Coenzyme A; Cytidine monophosphate; Cytidine triphosphate; Dihydroxyacetone phosphate; Glycerol 3-phosphate; Hydrogen Ion; LPA(16:1(9Z)/0:0); Linoleoyl-CoA; NAD; NADH; PA(16:1(9Z)/18:2(9Z,12Z)); PG(16:1(9Z)/18:2(9Z,12Z)); PGP(16:1(9Z)/18:2(9Z,12Z)); Palmitoleyl-CoA; Phosphate; Pyrophosphate; Water